Vitamin B6 metabolism in Salmonella enterica subsp enterica serovar Enteritidis str SE15 1
Subsystem of AGORA2 Salmonella enterica subsp enterica serovar Enteritidis str SE15 1, a genome-scale metabolic model of Salmonella enterica subsp enterica serovar Enteritidis str SE15 1, version 2.01. It holds 15 reactions and 21 genes.

reaction | equation | compartment | EC | gene rule | PMID
Erythrose 4-phosphate dehydrogenase | D-Erythrose 4-phosphate + H2O + NAD+ ⇌ 4-Phospho-D-erythronate + 2 H+ + NADH | cytosol | 1.2.1.72 | SEEE151_RS29570 or (SEEE151_RS31590 or WP_000218333.1) | -
Erythronate 4-phosphate (4per) dehydrogenase | 4-Phospho-D-erythronate + NAD+ ⇌ H+ + NADH + 2-Oxo-3-hydroxy-4-phosphobutanoate | cytosol | 1.1.1.290 | 925126.3.2019_3.peg | -
O-Phospho-4-hydroxy-L-threonine:2-oxoglutarate aminotransferase | L-glutamate + 2-Oxo-3-hydroxy-4-phosphobutanoate ⇌ 2-Oxoglutarate + O-Phospho-4-hydroxy-L-threonine | cytosol | 2.6.1.52 | 925126.3.2989.peg | -
4-Hydroxy-L-threonine synthase | H2O + O-Phospho-4-hydroxy-L-threonine → 4-Hydroxy-L-threonine + phosphate | cytosol | 4.2.3.1 | SEEE151_RS34390 or WP_000781109.1 | -
NAD-dependent threonine 4-phosphate dehydrogenase | NAD+ + O-Phospho-4-hydroxy-L-threonine ⇌ 2-Amino-3-oxo-4-phosphonooxybutyrate + H+ + NADH | cytosol | 1.1.1.262 | 925126.3.1285_6.peg | -
4-hydroxythreonine-4-phosphate dehydrogenase | 2-Amino-3-oxo-4-phosphonooxybutyrate + H+ → 3-Amino-2-oxopropyl phosphate + CO2 | cytosol | 1.1.1.262 | SEEE151_RS29990 or SEEE151_RS30370 | -
pyridoxine 5-phosphate synthase | 3-Amino-2-oxopropyl phosphate + 1-deoxy-D-xylulose 5-phosphate → 2 H2O + H+ + Pyridoxine 5-phosphate + phosphate | cytosol | 2.6.99.2 | 925126.3.4659.peg | -
Pyridoxine 5-Phosphate Oxidase | O2 + Pyridoxine 5-phosphate → Hydrogen peroxide + Pyridoxal 5-phosphate | cytosol | 1.4.3.5 | 925126.3.4239.peg | -
Pyridoxal 5-Phosphate Phosphatase | H2O + Pyridoxal 5-phosphate → phosphate + Pyridoxal | cytosol | 3.1.3.74 | 925126.3.3154_16.peg or 925126.3.848_16.peg | -
Pyridoxal Kinase | ATP + Pyridoxal → ADP + H+ + Pyridoxal 5-phosphate | cytosol | 2.7.1.35 | 925126.3.2782_11.peg or 925126.3.4241_11.peg | -
pyridoxine 5-phosphate oxidase (anaerboic | NAD+ + Pyridoxine 5-phosphate → H+ + NADH + Pyridoxal 5-phosphate | cytosol | 1.4.3.5 | - | -
4-(phosphonooxy)threonine:NAD oxidoreductase | NAD+ + O-Phospho-4-hydroxy-L-threonine ⇌ 3-Amino-2-oxopropyl phosphate + CO2 + NADH | cytosol | - | SEEE151_RS29990 or SEEE151_RS30370 | -
Pyridoxamine Kinase | ATP + Pyridoxamine → ADP + H+ + Pyridoxamine 5-phosphate | cytosol | 2.7.1.35 | (SEEE151_RS43800 or SEEE151_RS36975) or (WP_000241685.1 or SEEE151_RS34385) | -
Pyridoxamine 5-Phosphate Oxidase | H2O + O2 + Pyridoxamine 5-phosphate → Hydrogen peroxide + Ammonium + Pyridoxal 5-phosphate | cytosol | 1.4.3.5 | SEEE151_RS43790 | -
Pyridoxine Kinase | ATP + Pyridoxine → ADP + H+ + Pyridoxine 5-phosphate | cytosol | 2.7.1.35 | (SEEE151_RS43800 or SEEE151_RS36975) or (SEEE151_RS34385 or WP_000241685.1) | -

Genes: SEEE151_RS34390, WP_000781109.1, SEEE151_RS29990, SEEE151_RS30370, SEEE151_RS29570, SEEE151_RS31590, WP_000218333.1, 925126.3.2989.peg, 925126.3.4239.peg, 925126.3.4659.peg, 925126.3.2019_3.peg, 925126.3.1285_6.peg, SEEE151_RS43790, SEEE151_RS43800, SEEE151_RS36975, WP_000241685.1, SEEE151_RS34385, 925126.3.2782_11.peg, 925126.3.4241_11.peg, 925126.3.3154_16.peg, 925126.3.848_16.peg